AGORA2 Bradyrhizobium yuanmingense CCBAU 05623: Beta-alanine metabolism
Organism: Bradyrhizobium yuanmingense CCBAU 05623
4 reactions and 6 genes.

reaction | equation | compartment | EC | gene rule | PMID
Aminobutyraldehyde Dehydrogenase | 4-Aminobutanal + Water + Nicotinamide adenine dinucleotide -> 4-Aminobutanoate + 2 proton + Nicotinamide adenine dinucleotide - reduced | cytosol | 1.2.1.-, 1.2.1.19, 1.2.1.3 | IC58_RS16785 or IC58_RS32250 or IC58_RS07280 or IC58_RS23180 or IC58_RS10840 | -
4-Aminobutyraldehyde:nad[c]+ oxidoreductase | 4-Aminobutanal + Water + Nicotinamide adenine dinucleotide phosphate <-> 4-Aminobutanoate + 2 proton + Nicotinamide adenine dinucleotide phosphate - reduced | cytosol | 1.2.1.3 | IC58_RS32250 or IC58_RS07280 or IC58_RS10840 or IC58_RS23180 or IC58_RS16785 | -
Beta-Aminopropion Aldehyde:NAD+ Oxidoreductase | beta-Aminopropion aldehyde + Water + Nicotinamide adenine dinucleotide -> beta-alanine + 2 proton + Nicotinamide adenine dinucleotide - reduced | cytosol | - | IC58_RS16785 or IC58_RS07280 or IC58_RS32250 or IC58_RS23180 or IC58_RS10840 | -
B-alanine-pyruvate aminotransferase | beta-alanine + Pyruvate <-> L-alanine + 3-oxopropanoate | cytosol | 2.6.1.18 | IC58_RS06445 | -

Genes: IC58_RS16785, IC58_RS32250, IC58_RS07280, IC58_RS23180, IC58_RS10840, IC58_RS06445